De Novo Triacylglycerol Biosynthesis TG(14:1(9Z)/15:0/18:4(6Z,9Z,12Z,15Z)) (SMP0088387, PW089406)

Organism: Rattus norvegicus
Category: Metabolic

Reactions
1. NADH + Dihydroxyacetone phosphate + Hydrogen Ion => NAD + Glycerol 3-phosphate; catalysed by Glycerol-3-phosphate dehydrogenase [NAD(+)], cytoplasmic (Gpd1l)
2. Myristoleoyl-CoA + Glycerol 3-phosphate => Coenzyme A + LPA(14:1(9Z)/0:0); catalysed by Glycerol-3-phosphate acyltransferase 2, mitochondrial (Gpat2)
3. Transport: LPA(14:1(9Z)/0:0) [Mitochondrial Outer Membrane] => LPA(14:1(9Z)/0:0) [Endoplasmic Reticulum Membrane]
4. Pentadecanoyl-CoA + LPA(14:1(9Z)/0:0) => Coenzyme A + PA(14:1(9Z)/15:0); catalysed by 1-acylglycerol-3-phosphate O-acyltransferase 1
5. Water + PA(14:1(9Z)/15:0) => DG(14:1(9Z)/15:0/0:0) + Phosphate; catalysed by Lipin 2
6. DG(14:1(9Z)/15:0/0:0) + Stearidonoyl-CoA => Coenzyme A + TG(14:1(9Z)/15:0/18:4(6Z,9Z,12Z,15Z)); catalysed by Diacylglycerol O-acyltransferase (Dgat1)

Linked pathways
Glycolysis via Dihydroxyacetone phosphate

Proteins
Glycerol-3-phosphate dehydrogenase [NAD(+)] (Gpd1l, D3ZAP9); Glycerol-3-phosphate acyltransferase 2, mitochondrial (Gpat2, D3ZI76); 1-acylglycerol-3-phosphate O-acyltransferase 1; Lipin 2; Diacylglycerol O-acyltransferase 1 (Dgat1, Q9ERM3)

Metabolites
Coenzyme A; DG(14:1(9Z)/15:0/0:0); Dihydroxyacetone phosphate; Glycerol 3-phosphate; Hydrogen Ion; LPA(14:1(9Z)/0:0); Myristoleoyl-CoA; NAD; NADH; PA(14:1(9Z)/15:0); Pentadecanoyl-CoA; Phosphate; Stearidonoyl-CoA; TG(14:1(9Z)/15:0/18:4(6Z,9Z,12Z,15Z)); Water

Description
A triglyceride (TG, triacylglycerol, TAG, or triacylglyceride) is an ester derived from glycerol and three fatty acids. Triglycerides are the main constituents of body fat in humans and other animals, as well as vegetable fat. They are also present in the blood to enable the bidirectional transference of adipose fat and blood glucose from the liver, and are a major component of human skin oils (Wikipedia). De novo biosynthesis of triglycerides is also known as the phosphatidic acid pathway, and it is mainly associated with the liver and adipose tissue. All membrane-localized enzymes are coloured dark green in the image. First, dihydroxyacetone phosphate (or glycerone phosphate) from glycolysis is used by the cytosolic enzyme glycerol-3-phosphate dehydrogenase [NAD(+)] to synthesize sn-glycerol 3-phosphate. Second, the mitochondrial outer membrane enzyme glycerol-3-phosphate acyltransferase esterifies an acyl-group to the sn-1 position of sn-glycerol 3-phosphate to form 1-acyl-sn-glycerol 3-phosphate (lysophosphatidic acid or LPA). The next three steps are localized to the endoplasmic reticulum membrane. The enzyme 1-acyl-sn-glycerol-3-phosphate acyltransferase converts LPA into phosphatidic acid (1,2-diacyl-sn-glycerol 3-phosphate) by esterifying an acyl-group to the sn-2 position of the glycerol backbone. Next, magnesium-dependent phosphatidate phosphatase catalyzes the conversion of phosphatidic acid into diacylglycerol. Last, the enzyme diacylglycerol O-acyltransferase synthesizes triacylglycerol from diacylglycerol and a fatty acyl-CoA.